Cardiolipin Biosynthesis CL(i-14:0/a-13:0/i-13:0/i-14:0)[rac] (SMP0409556)

Organism: Mus musculus
Category: Metabolite Pathway / Metabolic

Description:
Cardiolipin (CL) is an important component of the inner mitochondrial membrane where it constitutes about 20% of the total lipid composition. It is essential for the optimal function of numerous enzymes that are involved in mitochondrial energy metabolism (Wikipedia). Cardiolipin biosynthesis occurs mainly in the mitochondria, but there also exists an alternative synthesis route for CDP-diacylglycerol that takes place in the endoplasmic reticulum. This second route may supplement this pathway. All membrane-localized enzymes are coloured dark green in the image. First, dihydroxyacetone phosphate (or glycerone phosphate) from glycolysis is used by the cytosolic enzyme glycerol-3-phosphate dehydrogenase [NAD(+)] to synthesize sn-glycerol 3-phosphate. Second, the mitochondrial outer membrane enzyme glycerol-3-phosphate acyltransferase esterifies an acyl-group to the sn-1 position of sn-glycerol 3-phosphate to form 1-acyl-sn-glycerol 3-phosphate (lysophosphatidic acid or LPA). Third, the enzyme 1-acyl-sn-glycerol-3-phosphate acyltransferase converts LPA into phosphatidic acid (PA or 1,2-diacyl-sn-glycerol 3-phosphate) by esterifying an acyl-group to the sn-2 position of the glycerol backbone. PA is then transferred to the inner mitochondrial membrane to continue cardiolipin synthesis. Fourth, magnesium-dependent phosphatidate cytidylyltransferase catalyzes the conversion of PA into CDP-diacylglycerol. Fifth, CDP-diacylglycerol--glycerol-3-phosphate 3-phosphatidyltransferase synthesizes phosphatidylglycerophosphate (PGP). Sixth, phosphatidylglycerophosphatase and protein-tyrosine phosphatase dephosphorylates PGP to form phosphatidylglycerol (PG). Last, cardiolipin synthase catalyzes the synthesis of cardiolipin by transferring a phosphatidyl group from a second CDP-diacylglycerol to PG. It requires a divalent metal cation cofactor.

References:
PMID 3027100, PMID 3755721, PMID 3015943, PMID 1721057, PMID 16682971, PMID 16141072